Lactobacillus salivarius strain KLF005 (Tjmoutinho/Lactobacillus): Pentose and glucuronate interconversions
Organism: Ligilactobacillus salivarius
8 reactions and 11 genes.
The model file names no subsystems; reactions are grouped by the subsystem or pathway that their identifiers have in BiGG, VMH, KEGG or MetaCyc, so a group may be only a fragment of its pathway.

- NAD + Xylitol ⇌ NADH + H+ + D-Lyxulose in the cytosol. Xylitol:NAD+ 2-oxidoreductase (D-xylulose-forming) (EC 1.1.1.9), encoded by 1624__SBML_DOTYSBML_DOT__peg_._1395.
- Xylose ⇌ D-Lyxulose in the cytosol. D-xylose aldose-ketose-isomerase (EC 5.3.1.5), encoded by 1624__SBML_DOTYSBML_DOT__peg_._1904.
- UTP + Glucose-1-phosphate ⇌ PPi + UDP-glucose in the cytosol. UTP:alpha-D-glucose-1-phosphate uridylyltransferase (EC 2.7.7.9), encoded by 1624__SBML_DOTYSBML_DOT__peg_._1796.
- NAD + 2-keto-3-deoxygluconate ⇌ NADH + H+ + 2,5-Diketo-3-deoxy-D-gluconate in the cytosol. 2-Dehydro-3-deoxy-D-gluconate:NAD+ 5-oxidoreductase (EC 1.1.1.125, 1.1.1.127), encoded by 1624__SBML_DOTYSBML_DOT__peg_._1378 or 1624__SBML_DOTYSBML_DOT__peg_._1378.
- L-ribulose-5-phosphate ⇌ L-Xylulose 5-phosphate in the cytosol. L-ribulose-5-phosphate 3-epimerase (EC 5.-.-.-, 5.1.3.1, 5.1.3.22), encoded by 1624__SBML_DOTYSBML_DOT__peg_._1535 or 1624__SBML_DOTYSBML_DOT__peg_._921.
- NADP + L-Lyxitol ⇌ NADPH + H+ + L-Arabinose in the cytosol. L-Arabitol:NADP+ 1-oxidoreductase (EC 1.1.1.21), encoded by 1624__SBML_DOTYSBML_DOT__peg_._593 or 1624__SBML_DOTYSBML_DOT__peg_._986.
- L-Arabinose ⇌ L-Ribulose in the cytosol. L-Arabinose aldose-ketose-isomerase (EC 5.3.1.4), encoded by 1624__SBML_DOTYSBML_DOT__peg_._1610.
- L-Xylulose 1-phosphate ⇌ Glycerone-phosphate + Glycolaldehyde in the cytosol. L-xylulose 1-phosphate glycolaldehyde-lyase (glycerone-phosphate-forming) (EC 4.1.2.19), encoded by 1624__SBML_DOTYSBML_DOT__peg_._1397 or 1624__SBML_DOTYSBML_DOT__peg_._929.